THF biosynthesis in an organism or community that the file does not name
Subsystem of Model Exported from COBRA Toolbox (emilpaulitz/PCM), a genome-scale metabolic model of an organism or community that the file does not name. It holds 6 reactions and 8 genes.

1. Tr_THF
   5,6,7,8-Tetrahydrofolate [cytosol] + THF biosynthesis ex-/import constraint [chloroplast] ⇌ 5,6,7,8-Tetrahydrofolate [chloroplast]

2. Folylpolyglutamate synthase, second glutamate (R00942), EC 6.3.2.17
   Adenosine 5-triphosphate + Glutamate + 2 H+, proton + 5,6,7,8-Tetrahydrofolate ⇌ Adenosine 5-diphosphate + Orthophosphate + THF-L-glutamate; Tetrahydropteroyldiglutamate;  (chloroplast)
   KEGG R00942

3. Folylpolyglutamate synthase, third glutamate (R04241), EC 6.3.2.17
   Adenosine 5-triphosphate + Glutamate + THF-L-glutamate; Tetrahydropteroyldiglutamate; ⇌ Adenosine 5-diphosphate + Orthophosphate + Tetrahydropteroyltri-L-glutamate  (chloroplast)
   KEGG R04241

4. chorismate:L-glutamine aminotransferase; 2.6.1.85 (R01716)
   Glutamine + H+, proton + Chorismate → Glutamate + 4-Amino-4-deoxychorismate  (chloroplast)
   KEGG R01716

5. 4-amino-4-deoxychorismate pyruvate-lyase; 4.1.3.38 (R05553)
   4-Amino-4-deoxychorismate → Pyruvate + H+, proton + 4-Aminobenzoate; p-ABA  (chloroplast)
   Genes: (At1g24807 and At2g29690 and At3g55870 and At5g57890) or ((lcl_NC_033799.1_prot_XP_020269045.1_1822 or lcl_NC_033799.1_prot_XP_020269046.1_1823) and At2g29690 and At3g55870 and At5g57890) or (At1g25220 and At2g29690 and At3g55870 and At5g57890) or (At1g24807 and At2g29690 and At5g05730 and At5g57890) or ((lcl_NC_033799.1_prot_XP_020269045.1_1822 or lcl_NC_033799.1_prot_XP_020269046.1_1823) and At2g29690 and At5g05730 and At5g57890) or (At1g25220 and At2g29690 and At5g05730 and At5g57890)
   KEGG R05553

6. p-ABA transporter, precursor for THF production (Tr_pABA)
   4-Aminobenzoate; p-ABA [chloroplast] → 4-Aminobenzoate; p-ABA [cytosol] + THF biosynthesis ex-/import constraint [chloroplast]